iCbes, Genome-scale metabolic model of Cladicellulosiruptor bescii (zhanglab/GEM-iCbes): "Queuosine biosynthesis"
Organism: an organism or community that the file does not name
4 reactions and 2 genes.

reaction | equation | compartment | EC | gene rule | PMID
epoxyqueuosine reductase | NADPH + H+ + Epoxyqueuosine34 in tRNA → H2O + NADP+ + Queuosine34 tRNA | cytosol | 1.17.99.6 | Athe_1117 | -
tRNA-guanosine34:queuine tRNA-D-ribosyltransferase | Queuine + tRNA guanine ⇌ Guanine + tRNA queuine | cytosol | 2.4.2.29 | Athe_0382 | -
tRNA-guanosine34:7-aminomethyl-7-carbaguanine tRNA-D-ribosyltransferase | tRNA guanine + 7-Aminomethyl-7-carbaguanine ⇌ Guanine + tRNA 7-aminomethyl-7-carbaguanine | cytosol | 2.4.2.29 | Athe_0382 | -
Boundary reactions, cytosol, leaves the system: 7-Aminomethyl-7-carbaguanine.

Genes: Athe_1117, Athe_0382